Pathway: Quorum sensing - Corynebacterium pseudotuberculosis 267
KEGG pathway cor02024
Organism: Corynebacterium pseudotuberculosis 267 (Prokaryotes > Bacteria > Actinomycetota > Corynebacterium)
Projected from a reference pathway through KEGG orthologs, so not all of it need apply to this organism.
Class: Cellular Processes > Cellular community - prokaryotes

Quorum sensing (QS) is a regulatory system that allows bacteria to share information about cell density and adjust gene expression accordingly. All QS bacteria produce and release chemical signal molecules called autoinducers (AIs) that increase in concentration as a function of cell density. The most commonly studied AIs belong to one of the following three categories: acylated homoserine lactones, also referred to as AI-1, used by Gram-negative bacteria; peptide signals, used by Gram-positive bacteria; and AI-2, used by both Gram-negative and Gram-positive bacteria. QS can be divided into at least 4 steps: production of AIs by the bacterial cell; release of AIs, either actively or passively, into the surrounding environment; recognition of AIs by specific receptors; and leading to changes in gene regulation once they exceed a threshold concentration. The processes controlled by QS include virulence, competence, conjugation, antibiotic production, motility, sporulation, and biofilm formation.

Genes:
- trpE (Cp267_2160): Anthranilate synthase component I [K01657; EC 4.1.3.27]
- trpG (Cp267_2161): Anthranilate synthase component II [K01658; EC 4.1.3.27]
- aroG (Cp267_1470): Phospho-2-dehydro-3-deoxyheptonate aldolase [K01626; EC 2.5.1.54]
- lcfA1 (Cp267_0270): Long-chain-fatty-acid--CoA ligase [K01897; EC 6.2.1.3]
- fadD15 (Cp267_1597): Long-chain-fatty-acid-CoA ligase [K01897; EC 6.2.1.3]
- glxR (Cp267_0219): CRP/FNR family transcriptional regulator [K10914]
- ribD (Cp267_1167): Riboflavin biosynthesis protein ribD [K11752; EC 3.5.4.26, 1.1.1.193]
- Cp267_1677: Hypothetical protein [K09936]
- oppA3 (Cp267_0793): Oligopeptide-binding protein oppA [K15580]
- oppB3 (Cp267_0794): Oligopeptide transport system permease protein oppB [K15581]
- oppC3 (Cp267_0795): Oligopeptide transport system permease protein oppC [K15582]
- oppD2 (Cp267_0796): Oligopeptide transport ATP-binding protein OppD [K10823, K15583]
- oppA2 (Cp267_0651): Oligopeptide-binding protein oppA [K02035]
- oppA4 (Cp267_1223): Oligopeptide-binding protein oppA [K02035]
- oppA5 (Cp267_1614): ABC-type dipeptide transport system, periplasmic componen [K02035]
- Cp267_1626: Hypothetical protein [K02035]
- oppB2 (Cp267_0652): Oligopeptide transport system permease protein oppB [K02033]
- oppB4 (Cp267_1615): Oligopeptide transport system permease protein oppB [K02033]
- Cp267_1625: Hypothetical protein [K02033, K02034]
- oppB5 (Cp267_1978): Oligopeptide transport system permease protein oppB [K02033]
- oppB6 (Cp267_2142): Oligopeptide transport system permease protein oppB [K02033]
- oppC2 (Cp267_0653): Oligopeptide transport system permease protein oppC [K02034]
- oppC4 (Cp267_1616): Oligopeptide transport system permease protein oppC [K02034]
- oppCD1 (Cp267_1977): Oligopeptide transport system permease protein oppC [K02031, K02034]
- oppCD2 (Cp267_2143): Oligopeptide transport ATP-binding protein OppD [K02031, K02034]
- oppD1 (Cp267_0654): Oligopeptide transport ATP-binding protein OppD [K02031, K02032]
- oppDF2 (Cp267_1617): Oligopeptide transport ATP-binding protein OppD [K02031, K02032]
- Cp267_1628: ABC transporter ATP-binding protein [K02031]
- oppD3 (Cp267_1976): Oligopeptide ABC transporter, ATP-binding protein [K02032]
- oppF (Cp267_2144): Oligopeptide transport ATP-binding protein OppF [K02032]
- oxaA (Cp267_2084): Hypothetical protein oxaA [K03217]
- yidC1 (Cp267_2185): Inner membrane protein translocase component YidC [K03217]
- Cp267_1697: Peptidase, S8A (subtilisin) family protein [K14645; EC 3.4.21.-]
- secE (Cp267_0319): Preprotein translocase subunit SecE [K03073]
- secG (Cp267_1154): Protein-export membrane protein secG [K03075]
- secY (Cp267_0399): Preprotein translocase subunit secY [K03076]
- secN (Cp267_1226): Preprotein translocase subunit YajC [K03210]
- secA (Cp267_0543): Preprotein translocase subunit SecA [K03070; EC 7.4.2.8]
- secA2 (Cp267_1043): Protein translocase subunit secA 2 [K03070; EC 7.4.2.8]
- ftsY (Cp267_1386): Cell division protein ftsY [K03110]
- ffh (Cp267_1383): Signal recognition particle protein [K03106; EC 3.6.5.4]

Compounds on the reference map, across all species:
Oxygen; Orthophosphate; Sulfate; Succinate semialdehyde; 4-Aminobutanoate; L-Noradrenaline; L-Adrenaline; L-Fucose; N-Butyryl-L-homoserine lactone; N-(3-Oxooctanoyl)homoserine lactone; N-Heptanoylhomoserine lactone; N-(3-Hydroxy-7-cis-tetradecenoyl)homoserine lactone; 2-Heptyl-3-hydroxy-quinolone; AI-2; 3',5'-Cyclic diGMP; CAI-1; N-Acyl-L-homoserine lactone; cis-11-Methyl-2-dodecenoic acid; 2-Heptyl-4(1H)-quinolone; N-(4-Coumaroyl)-L-homoserine lactone; (4S)-4-Hydroxy-5-phosphooxypentane-2,3-dione; N-(3-Hydroxybutanoyl)-L-homoserine lactone; N-Hexanoyl-L-homoserine lactone; N-(3-Oxohexanoyl)-L-homoserine lactone; N-Octanoyl-L-homoserine lactone; N-3-Hydroxyoctanoyl-L-homoserine lactone; N-3-Oxo-dodecanoyl-L-homoserine lactone; cis-2-Dodecenoic acid; AIP-1; CSP; CSP; Blp; SHP2; SHP3; cCF10; iCF10; cAD1; iAD1; ComX pheromone; PhrA pentapeptide; PhrC pentapeptide; PhrE pentapeptide; PhrF pentapeptide; PhrG pentapeptide; PhrH pentapeptide; PhrK pentapeptide; NprX peptide; PapR peptide; AIP-2; AIP-3; AIP-4; AgrD peptide; AgrD1 peptide; GBAP; R-THMF
